Bacillus anthracis str. 'Ames Ancestor' SEED model (ModelSEED/ProjectNotebooks): Exchange and demand reactions
Organism: Bacillus anthracis str. 'Ames Ancestor'
121 reactions.

Boundary reactions, extracellular, both ways: BIOT; L-Methionine S-oxide; Riboflavin; Urea; Uridine; Thiamin; Deoxyinosine; Na+; met-L-ala-L; L-Isoleucine; HYXN; Thymidine; Maltose; Deoxycytidine; Ca2+; H2O; ala-L-glu-L; D-Glucose; Deoxyuridine; gly-asp-L; Gly-Cys; gly-pro-L; L-Lactate; PAN; L-Methionine; Sulfate; MOPS; D-Fructose; Cytidine; Thyminose; L-Glutamate; Amylotriose; Acetoacetate; Gly-Phe; D-Ribose; Uracil; ethanesulfonate; Ferrichrome; Sucrose; Ornithine; L-Valine; Gly-Tyr; Phosphate; Nitrite; Glycerol; 2-Oxoglutarate; XAN; L-Lysine; D-Methionine; L-Alanine; Fe2+; Mn2+; Gly-Met; Mg; D-Mannose; ala-L-Thr-L; L-Serine; Citrate; H+; Taurine; Zn2+; Arsenite; Gly-Leu; Co2+; GABA; Gly-Gln; Deoxyadenosine; L-Leucine; L-Proline; Ala-Leu; butanesulfonate; Nicotinamide ribonucleotide; ARSENOBETAINE; O2; Cu2+; methanesulfonate; Cd2+; D-Lactate; L-Arginine; Butyrate; Molybdate; Hg2+; CO2; Isethionate; Sulfoacetate; L-alanylglycine; Arsenate; K+; Butyro-betaine; L-methionine R-oxide; Ala-His; crotonobetaine; Glycerol-3-phosphate; Spermidine; BET; Fe(III)dicitrate; Cl-; ala-L-asp-L; GLCN; CELB; Adenosine; gly-glu-L; TRHL; Maltohexaose; L-Malate; Deoxyguanosine; Formate; gly-asn-L; N-Acetyl-D-glucosamine; L-Arabinose; fe3; Putrescine; Nitrate; Inosine; L-Glutamine; Pb; Cys-Gly; Ala-Gln; L-Cysteate; hexanesulfonate.

Boundary reactions, cytosol, both ways: Biomass.